One subsystem of Path2Models BMID000000142458, a genome-scale metabolic model of Propionibacterium acnes ATCC 11828: 5 reactions and 3 genes.
The model assigns no subsystems; reactions are grouped by the KEGG pathway of their KEGG reaction, so a group may be only a fragment of its pathway. Arrows are two-way because the pipeline did not curate directions.

1. Hydrogen selenide:NADP+ oxidoreductase, EC 1.8.1.2, 1.8.1.9
   2 H(+) + 3 H2O + 3 NADP(+) + hydrogen selenide <-> 5 H(+) + selenous acid + 3 NADPH  (intracellular)
   Genes: TIIST44_04365

2. Selenomethionine:tRNAMet ligase (AMP-forming), EC 6.1.1.10
   diphosphate(3-) + AMP + Sem-tRNA(Met) <-> L-selenomethionine + ATP + tRNA(Met)  (intracellular)
   Genes: TIIST44_01460

3. L-selenocysteine selenide-lyase (L-alanine-forming), EC 4.4.1.16
   H(+) + L-alanine zwitterion + an oxidized electron acceptor + hydrogen selenide <-> AH2 + L-selenocysteine zwitterion  (intracellular)
   Genes: TIIST44_00725

4. Se-methyl-L-selenocysteine methaneselenol-lyase (deaminating; pyruvate-forming), EC 4.4.1.16
   H2O + Se-methyl-L-selenocysteine zwitterion <-> NH4(+) + pyruvate + methylselenol  (intracellular)
   Genes: TIIST44_00725

5. methaneselenol:NADP+ oxidoreductase, EC 1.8.1.9
   2 H2O + 2 NADP(+) + methylselenol <-> 2 H(+) + Methylselenic acid + 2 NADPH  (intracellular)
   Genes: TIIST44_04365

Genes: TIIST44_04365, TIIST44_01460, TIIST44_00725

Subsystem: Selenocompound metabolism